A KEGG organism pathway
Organism: Paenibacillus lycopersici (Prokaryotes > Bacteria > Bacilli > Paenibacillus) (part 1 of 2)
The steps and any description are KEGG's general ones. This genome's genes are matched to them by orthology.

Reaction sequence 1
1. beta-D-Glucose 6-phosphate <=> D-Glucono-1,5-lactone 6-phosphate. beta-D-Glucose 6-phosphate + NADP+ <=> D-Glucono-1,5-lactone 6-phosphate + NADPH + H+ (R02736, EC 1.1.1.363, 1.1.1.49). Catalysed by glucose-6-phosphate 1-dehydrogenase: GXP70_21070, GXP70_24780. Alternatively: beta-D-Glucose 6-phosphate + NAD+ <=> D-Glucono-1,5-lactone 6-phosphate + NADH + H+ (R10907, EC 1.1.1.363). Catalysed by glucose-6-phosphate 1-dehydrogenase: GXP70_21070, GXP70_24780.
2. D-Glucono-1,5-lactone 6-phosphate <=> 6-Phospho-D-gluconate. D-Glucono-1,5-lactone 6-phosphate + H2O <=> 6-Phospho-D-gluconate (R02035, EC 3.1.1.31). Catalysed by 6-phosphogluconolactonase: GXP70_01010, GXP70_20980.
3. 6-Phospho-D-gluconate <=> D-Ribulose 5-phosphate. 6-Phospho-D-gluconate + NADP+ <=> D-Ribulose 5-phosphate + CO2 + NADPH + H+ (R01528, EC 1.1.1.44). Catalysed by 6-phosphogluconate dehydrogenase: gndA (GXP70_19130), gndA (GXP70_21055). Alternatively: 6-Phospho-D-gluconate + NAD+ <=> D-Ribulose 5-phosphate + CO2 + NADH + H+ (R10221, EC 1.1.1.343). Catalysed by 6-phosphogluconate dehydrogenase: gndA.
4. D-Ribulose 5-phosphate <=> D-Xylulose 5-phosphate (R01529, EC 5.1.3.1). Catalysed by ribulose-phosphate 3-epimerase: rpe (GXP70_06925), GXP70_18785.
5. From the product of step 3: D-Ribulose 5-phosphate <=> D-Ribose 5-phosphate. D-Ribose 5-phosphate <=> D-Ribulose 5-phosphate (R01056, EC 5.3.1.6). Catalysed by ribose 5-phosphate isomerase A: rpiA (GXP70_09755); ribose 5-phosphate isomerase B: rpiB (GXP70_28525).
6. D-Ribose 5-phosphate + D-Xylulose 5-phosphate <=> Sedoheptulose 7-phosphate + D-Glyceraldehyde 3-phosphate. Sedoheptulose 7-phosphate + D-Glyceraldehyde 3-phosphate <=> D-Ribose 5-phosphate + D-Xylulose 5-phosphate (R01641, EC 2.2.1.1). Catalysed by transketolase: tkt (GXP70_21065), tkt (GXP70_24190).
7. Sedoheptulose 7-phosphate + D-Glyceraldehyde 3-phosphate <=> D-Erythrose 4-phosphate + D-Fructose 6-phosphate (R08575, EC 2.2.1.2). Catalysed by transaldolase: fsa (GXP70_21060).
8. D-Erythrose 4-phosphate + D-Xylulose 5-phosphate <=> D-Fructose 6-phosphate + D-Glyceraldehyde 3-phosphate. D-Fructose 6-phosphate + D-Glyceraldehyde 3-phosphate <=> D-Erythrose 4-phosphate + D-Xylulose 5-phosphate (R01067, EC 2.2.1.1). Catalysed by transketolase: tkt.
9. D-Fructose 6-phosphate <=> alpha-D-Glucose 6-phosphate. alpha-D-Glucose 6-phosphate <=> D-Fructose 6-phosphate (R13199, EC 5.3.1.9). Catalysed by glucose-6-phosphate isomerase: GXP70_24175.
10. alpha-D-Glucose 6-phosphate <=> beta-D-Glucose 6-phosphate (R02739, EC 5.3.1.9). Catalysed by glucose-6-phosphate isomerase: GXP70_24175.

Reaction sequence 2 (genes listed for only part of it)
1. Oxaloacetate + Propanoyl-CoA <=> 2-Methylcitrate. 2-Methylcitrate + CoA <=> Propanoyl-CoA + Oxaloacetate + H2O (R00931, EC 2.3.3.5). Catalysed by 2-methylcitrate synthase: GXP70_05765, citZ (GXP70_09380).
2. 2-Methylcitrate <=> 2-Methyl-trans-aconitate. Reaction R11263. No gene is listed for this step.
3. 2-Methyl-trans-aconitate <=> (Z)-But-2-ene-1,2,3-tricarboxylate. Reaction R11264. No gene is listed for this step.
  Alternative to steps 2-3: 2-Methylcitrate <=> (Z)-But-2-ene-1,2,3-tricarboxylate. 2-Methylcitrate <=> (Z)-But-2-ene-1,2,3-tricarboxylate + H2O (R04424, EC 4.2.1.79). Catalysed by 2-methylcitrate dehydratase: GXP70_05770.
4. (Z)-But-2-ene-1,2,3-tricarboxylate <=> (2S,3R)-3-Hydroxybutane-1,2,3-tricarboxylate. (2S,3R)-3-Hydroxybutane-1,2,3-tricarboxylate <=> (Z)-But-2-ene-1,2,3-tricarboxylate + H2O (R04425, EC 4.2.1.99). Catalysed by aconitate hydratase A / 2-methylisocitrate dehydratase: acnA (GXP70_04395).
5. (2S,3R)-3-Hydroxybutane-1,2,3-tricarboxylate <=> Succinate. (2S,3R)-3-Hydroxybutane-1,2,3-tricarboxylate <=> Pyruvate + Succinate (R00409, EC 4.1.3.30). Catalysed by methylisocitrate lyase: prpB (GXP70_05760).
6. Succinate <=> Fumarate. Quinone + Succinate <=> Hydroquinone + Fumarate (R02164, EC 1.3.5.1). Catalysed by succinate dehydrogenase flavoprotein subunit: sdhA (GXP70_08900); succinate dehydrogenase iron-sulfur subunit: sdhB (GXP70_08905); succinate dehydrogenase cytochrome b subunit: GXP70_08895.
7. Fumarate <=> (S)-Malate. (S)-Malate <=> Fumarate + H2O (R01082, EC 4.2.1.2). Catalysed by fumarate hydratase, class I: GXP70_22640; fumarate hydratase, class II: fumC (GXP70_23735).
8. (S)-Malate <=> Oxaloacetate. (S)-Malate + NAD+ <=> Oxaloacetate + NADH + H+ (R00342, EC 1.1.1.37). Catalysed by malate dehydrogenase: mdh (GXP70_09390). Alternatively: (S)-Malate + Quinone <=> Oxaloacetate + Hydroquinone (R00361, EC 1.1.5.4). Catalysed by malate dehydrogenase (quinone): GXP70_01555.

Reaction sequence 3
1. L-Aspartate <=> 4-Phospho-L-aspartate. ATP + L-Aspartate <=> ADP + 4-Phospho-L-aspartate (R00480, EC 2.7.2.4). Catalysed by aspartate kinase: GXP70_11120, dapG (GXP70_12870).
2. 4-Phospho-L-aspartate <=> L-Aspartate 4-semialdehyde. L-Aspartate 4-semialdehyde + Orthophosphate + NADP+ <=> 4-Phospho-L-aspartate + NADPH + H+ (R02291, EC 1.2.1.11). Catalysed by aspartate-semialdehyde dehydrogenase: asd (GXP70_21870).
3. L-Aspartate 4-semialdehyde <=> L-2,4-Diaminobutanoate. L-Glutamate + L-Aspartate 4-semialdehyde <=> 2-Oxoglutarate + L-2,4-Diaminobutanoate (R06977, EC 2.6.1.76). Catalysed by diaminobutyrate-2-oxoglutarate transaminase: ectB (GXP70_14605).
4. L-2,4-Diaminobutanoate <=> N(gamma)-Acetyldiaminobutyrate. L-2,4-Diaminobutanoate + Acetyl-CoA <=> N(gamma)-Acetyldiaminobutyrate + CoA (R06978, EC 2.3.1.178). Catalysed by L-2,4-diaminobutyric acid acetyltransferase: ectA (GXP70_14600).
5. N(gamma)-Acetyldiaminobutyrate <=> Ectoine. N(gamma)-Acetyldiaminobutyrate <=> H2O + Ectoine (R06979, EC 4.2.1.108). Catalysed by L-ectoine synthase: GXP70_14610.

Reaction sequence 4
1. D-Galacturonate <=> D-Tagaturonate (R01983, EC 5.3.1.12). Catalysed by glucuronate isomerase: uxaC (GXP70_25345).
2. D-Tagaturonate <=> D-Altronate. D-Altronate + NAD+ <=> D-Tagaturonate + NADH + H+ (R02555, EC 1.1.1.58). Catalysed by tagaturonate reductase: GXP70_21095.
3. D-Altronate <=> 2-Dehydro-3-deoxy-D-gluconate. D-Altronate <=> 2-Dehydro-3-deoxy-D-gluconate + H2O (R01540, EC 4.2.1.7). Catalysed by altronate dehydratase small subunit: GXP70_09700; altronate dehydratase large subunit: GXP70_09705.
4. 2-Dehydro-3-deoxy-D-gluconate <=> 2-Dehydro-3-deoxy-6-phospho-D-gluconate. ATP + 2-Dehydro-3-deoxy-D-gluconate <=> ADP + 2-Dehydro-3-deoxy-6-phospho-D-gluconate (R01541, EC 2.7.1.45). Catalysed by 2-dehydro-3-deoxygluconokinase: GXP70_05720.
5. 2-Dehydro-3-deoxy-6-phospho-D-gluconate <=> Pyruvate + D-Glyceraldehyde 3-phosphate. 2-Dehydro-3-deoxy-6-phospho-D-gluconate <=> D-Glyceraldehyde 3-phosphate + Pyruvate (R05605, EC 4.1.2.14). Catalysed by 2-dehydro-3-deoxyphosphogluconate aldolase / (4S)-4-hydroxy-2-oxoglutarate aldolase: GXP70_07280.

Reaction sequence 5
1. D-Ribulose 5-phosphate + Formaldehyde <=> D-arabino-Hex-3-ulose 6-phosphate (R05338, EC 4.1.2.43). Catalysed by 3-hexulose-6-phosphate synthase: GXP70_05785, hxlA (GXP70_07130).
2. D-arabino-Hex-3-ulose 6-phosphate <=> D-Fructose 6-phosphate (R05339, EC 5.3.1.27). Catalysed by 6-phospho-3-hexuloisomerase: hxlB (GXP70_07135).
3. D-Fructose 6-phosphate <=> D-Fructose 1,6-bisphosphate. ATP + D-Fructose 6-phosphate <=> ADP + D-Fructose 1,6-bisphosphate (R00756, EC 2.7.1.11). Catalysed by 6-phosphofructokinase 1: pfkA (GXP70_09535).
4. D-Fructose 1,6-bisphosphate <=> D-Glyceraldehyde 3-phosphate. D-Fructose 1,6-bisphosphate <=> Glycerone phosphate + D-Glyceraldehyde 3-phosphate (R01068, EC 4.1.2.13). Catalysed by fructose-bisphosphate aldolase, class I: GXP70_15060; fructose-bisphosphate aldolase, class II: GXP70_01930, GXP70_14985.

Reaction sequence 6
1. Sulfate <=> Adenylyl sulfate. ATP + Sulfate <=> Diphosphate + Adenylyl sulfate (R00529, EC 2.7.7.4). Catalysed by sulfate adenylyltransferase: sat (GXP70_27510).
2. Adenylyl sulfate <=> 3'-Phosphoadenylyl sulfate. ATP + Adenylyl sulfate <=> ADP + 3'-Phosphoadenylyl sulfate (R00509, EC 2.7.1.25). Catalysed by adenylylsulfate kinase: cysC (GXP70_17315).
3. 3'-Phosphoadenylyl sulfate <=> Sulfite. Thioredoxin + 3'-Phosphoadenylyl sulfate <=> Thioredoxin disulfide + Sulfite + Adenosine 3',5'-bisphosphate (R02021, EC 1.8.4.8). Catalysed by phosphoadenosine phosphosulfate reductase: GXP70_27515.
4. Sulfite <=> Hydrogen sulfide. Hydrogen sulfide + 3 NADP+ + 3 H2O <=> Sulfite + 3 NADPH + 3 H+ (R00858, EC 1.8.1.2). Catalysed by sulfite reductase (NADPH) flavoprotein alpha-component: GXP70_14240; sulfite reductase (NADPH) hemoprotein beta-component: cysI (GXP70_14245).

Reaction sequence 7
1. Nitrate <=> Nitrite. Nitrite + Acceptor + H2O <=> Nitrate + Reduced acceptor (R00798, EC 1.7.99.-). Catalysed by assimilatory nitrate reductase catalytic subunit: GXP70_17270, GXP70_24710.
2. Nitrite <=> Ammonia. Ammonia + 2 H2O + 6 Oxidized ferredoxin <=> Nitrite + 6 Reduced ferredoxin + 6 H+ (R00790, EC 1.7.7.1). Catalysed by ferredoxin-nitrite reductase: GXP70_27920. Alternatively: Ammonia + 3 NAD+ + 2 H2O <=> Nitrite + 3 NADH + 3 H+ (R00787, EC 1.7.1.4). Catalysed by nitrite reductase [NAD(P)H] small subunit: nirD (GXP70_17250), nirD (GXP70_24725); nitrite reductase [NAD(P)H] large subunit: GXP70_17255, GXP70_24715, GXP70_24730. Alternatively: Ammonia + 3 NADP+ + 2 H2O <=> Nitrite + 3 NADPH + 3 H+ (R00789, EC 1.7.1.4). Catalysed by nitrite reductase [NAD(P)H] small subunit: nirD; nitrite reductase [NAD(P)H] large subunit: GXP70_17255, GXP70_24715, GXP70_24730.

Reaction sequence 8
1. Acetyl-CoA <=> Acetyl phosphate. Acetyl-CoA + Orthophosphate <=> CoA + Acetyl phosphate (R00230, EC 2.3.1.8). Catalysed by putative phosphotransacetylase: GXP70_12995.
2. Acetyl phosphate <=> Acetate. ATP + Acetate <=> ADP + Acetyl phosphate (R00315, EC 2.7.2.1). Catalysed by acetate kinase: GXP70_11950.

Reaction sequence 9 (genes listed for only part of it)
1. Acetyl-CoA <=> Pyruvate. 2 Reduced ferredoxin + Acetyl-CoA + CO2 + 2 H+ <=> 2 Oxidized ferredoxin + Pyruvate + CoA (R01196, EC 1.2.7.1, 1.2.7.11). Catalysed by pyruvate ferredoxin oxidoreductase alpha subunit: GXP70_17770; pyruvate ferredoxin oxidoreductase gamma subunit: GXP70_17775; 2-oxoglutarate/2-oxoacid ferredoxin oxidoreductase subunit alpha: GXP70_12985; 2-oxoglutarate/2-oxoacid ferredoxin oxidoreductase subunit beta: GXP70_12990.
2. Pyruvate <=> Phosphoenolpyruvate. ATP + Pyruvate + H2O <=> AMP + Phosphoenolpyruvate + Orthophosphate (R00199, EC 2.7.9.2). Catalysed by pyruvate, water dikinase: GXP70_27085.
3. Phosphoenolpyruvate <=> Oxaloacetate. Orthophosphate + Oxaloacetate <=> H2O + Phosphoenolpyruvate + CO2 (R00345, EC 4.1.1.31). Catalysed by phosphoenolpyruvate carboxylase: ppc (GXP70_27395).
4. Oxaloacetate <=> (S)-Malate. Reaction R00342 (mdh), as in step 8 of reaction sequence 2.
5. (S)-Malate <=> Fumarate. Reaction R01082 (GXP70_22640, fumC), as in step 7 of reaction sequence 2.
6. Fumarate <=> Succinate. Reaction R02164 (sdhA, sdhB, GXP70_08895), as in step 6 of reaction sequence 2.
7. Succinate <=> Succinyl-CoA. ATP + Succinate + CoA <=> ADP + Orthophosphate + Succinyl-CoA (R00405, EC 6.2.1.5). Catalysed by succinyl-CoA synthetase alpha subunit: sucD (GXP70_12515); succinyl-CoA synthetase beta subunit: sucC (GXP70_12510).
8. Succinyl-CoA <=> 2-Oxoglutarate. 2 Reduced ferredoxin + Succinyl-CoA + CO2 + 2 H+ <=> 2 Oxidized ferredoxin + 2-Oxoglutarate + CoA (R01197, EC 1.2.7.11, 1.2.7.3). Catalysed by 2-oxoglutarate/2-oxoacid ferredoxin oxidoreductase subunit alpha: GXP70_12985; 2-oxoglutarate/2-oxoacid ferredoxin oxidoreductase subunit beta: GXP70_12990.
9. 2-Oxoglutarate <=> Isocitrate. Isocitrate + NADP+ <=> 2-Oxoglutarate + CO2 + NADPH + H+ (R00267, EC 1.1.1.42). Catalysed by isocitrate dehydrogenase: icd (GXP70_09385).
10. Isocitrate <=> cis-Aconitate. Isocitrate <=> cis-Aconitate + H2O (R01900, EC 4.2.1.3). Catalysed by aconitate hydratase A / 2-methylisocitrate dehydratase: acnA.
11. cis-Aconitate <=> Citrate. Citrate <=> cis-Aconitate + H2O (R01325, EC 4.2.1.3). Catalysed by aconitate hydratase A / 2-methylisocitrate dehydratase: acnA.
12. Citrate <=> (3S)-Citryl-CoA. Reaction R01322. No gene is listed for this step.
13. (3S)-Citryl-CoA <=> Oxaloacetate + Acetyl-CoA. Reaction R00354. No gene is listed for this step.

Reaction sequence 10 (genes listed for only part of it)
1. CO2 + D-Ribulose 1,5-bisphosphate <=> 3-Phospho-D-glycerate. Reaction R00024. No gene is listed for this step.
2. 3-Phospho-D-glycerate <=> 3-Phospho-D-glyceroyl phosphate. ATP + 3-Phospho-D-glycerate <=> ADP + 3-Phospho-D-glyceroyl phosphate (R01512, EC 2.7.2.3). Catalysed by phosphoglycerate kinase: GXP70_02265.
3. 3-Phospho-D-glyceroyl phosphate <=> D-Glyceraldehyde 3-phosphate. D-Glyceraldehyde 3-phosphate + Orthophosphate + NAD+ <=> 3-Phospho-D-glyceroyl phosphate + NADH + H+ (R01061, EC 1.2.1.12). Catalysed by glyceraldehyde 3-phosphate dehydrogenase (phosphorylating): gap (GXP70_02260), GXP70_27120.
4. D-Glyceraldehyde 3-phosphate <=> Glycerone phosphate (R01015, EC 5.3.1.1). Catalysed by triosephosphate isomerase (TIM): GXP70_02270.
5. D-Glyceraldehyde 3-phosphate + Glycerone phosphate <=> D-Fructose 1,6-bisphosphate. Reaction R01068 (GXP70_15060, GXP70_01930, GXP70_14985), as in step 4 of reaction sequence 5.
6. D-Fructose 1,6-bisphosphate <=> D-Fructose 6-phosphate. Reaction R00762. No gene is listed for this step.
7. D-Fructose 6-phosphate + D-Glyceraldehyde 3-phosphate <=> D-Erythrose 4-phosphate + D-Xylulose 5-phosphate. Reaction R01067 (tkt), as in step 8 of reaction sequence 1.
8. D-Erythrose 4-phosphate + Glycerone phosphate <=> Sedoheptulose 1,7-bisphosphate. Sedoheptulose 1,7-bisphosphate <=> Glycerone phosphate + D-Erythrose 4-phosphate (R01829, EC 4.1.2.13). Catalysed by fructose-bisphosphate aldolase, class I: GXP70_15060; fructose-bisphosphate aldolase, class II: GXP70_01930, GXP70_14985.
9. From the product of step 7: D-Erythrose 4-phosphate + D-Fructose 6-phosphate <=> Sedoheptulose 7-phosphate + D-Glyceraldehyde 3-phosphate. Reaction R08575 (fsa), as in step 7 of reaction sequence 1.
10. From the product of step 8: Sedoheptulose 1,7-bisphosphate <=> Sedoheptulose 7-phosphate. Reaction R01845. No gene is listed for this step.
11. Sedoheptulose 7-phosphate + D-Glyceraldehyde 3-phosphate <=> D-Ribose 5-phosphate + D-Xylulose 5-phosphate. Reaction R01641 (tkt), as in step 6 of reaction sequence 1.
12. D-Ribose 5-phosphate <=> D-Ribulose 5-phosphate. Reaction R01056 (rpiA, rpiB), as in step 5 of reaction sequence 1.
13. From the product of step 11: D-Xylulose 5-phosphate <=> D-Ribulose 5-phosphate. Reaction R01529 (rpe, GXP70_18785), as in step 4 of reaction sequence 1.
14. D-Ribulose 5-phosphate <=> D-Ribulose 1,5-bisphosphate. Reaction R01523. No gene is listed for this step.

Reaction sequence 11 (genes listed for only part of it)
1. Glycine <=> L-Serine. 5,10-Methylenetetrahydrofolate + Glycine + H2O <=> Tetrahydrofolate + L-Serine (R00945, EC 2.1.2.1). Catalysed by glycine hydroxymethyltransferase: GXP70_28515.
2. L-Serine <=> Hydroxypyruvate. Reaction R00588. No gene is listed for this step.
3. Hydroxypyruvate <=> D-Glycerate. D-Glycerate + NAD+ <=> Hydroxypyruvate + NADH + H+ (R01388, EC 1.1.1.29). Catalysed by glycerate dehydrogenase: GXP70_12055.
4. D-Glycerate <=> 2-Phospho-D-glycerate. D-Glycerate + ATP <=> 2-Phospho-D-glycerate + ADP (R08572, EC 2.7.1.165). Catalysed by glycerate 2-kinase: GXP70_17010.
5. 2-Phospho-D-glycerate <=> Phosphoenolpyruvate. 2-Phospho-D-glycerate <=> Phosphoenolpyruvate + H2O (R00658, EC 4.2.1.11). Catalysed by enolase 1/2/3: eno (GXP70_02280).
6. Phosphoenolpyruvate <=> Oxaloacetate. Reaction R00345 (ppc), as in step 3 of reaction sequence 9.
7. Oxaloacetate <=> (S)-Malate. Reaction R00342 (mdh), as in step 8 of reaction sequence 2.
8. (S)-Malate <=> L-Malyl-CoA. Reaction R01256. No gene is listed for this step.
9. L-Malyl-CoA <=> Glyoxylate. Reaction R00473. No gene is listed for this step.
10. Glyoxylate <=> Glycine. Reaction R00588. No gene is listed for this step.

Reaction sequence 12 (genes listed for only part of it)
1. Phosphoenolpyruvate <=> (2R)-O-Phospho-3-sulfolactate. (2R)-O-Phospho-3-sulfolactate <=> Sulfite + Phosphoenolpyruvate (R07476, EC 4.4.1.19). Catalysed by phosphosulfolactate synthase: GXP70_11135.
2. (2R)-O-Phospho-3-sulfolactate <=> (2R)-3-Sulfolactate. (2R)-O-Phospho-3-sulfolactate + H2O <=> (2R)-3-Sulfolactate + Orthophosphate (R05789, EC 3.1.3.71). Catalysed by 2-phosphosulfolactate phosphatase: GXP70_06730, GXP70_11130.
3. (2R)-3-Sulfolactate <=> 3-Sulfopyruvate. (2R)-3-Sulfolactate + NAD+ <=> 3-Sulfopyruvate + NADH + H+ (R07136, EC 1.1.1.37). Catalysed by malate dehydrogenase: mdh.
4. 3-Sulfopyruvate <=> Sulfoacetaldehyde. Reaction R05774. No gene is listed for this step.
5. Sulfoacetaldehyde <=> Coenzyme M. Reaction R09153. No gene is listed for this step.

Further reactions
  Acetyl-CoA <=> Malonyl-CoA. ATP + Acetyl-CoA + HCO3- <=> ADP + Orthophosphate + Malonyl-CoA (R00742, EC 6.4.1.2). Catalysed by acetyl-CoA carboxylase, biotin carboxylase subunit: accC (GXP70_11190); acetyl-CoA carboxylase carboxyl transferase subunit alpha: GXP70_09340; acetyl-CoA carboxylase carboxyl transferase subunit beta: GXP70_09335; acetyl-CoA carboxylase biotin carboxyl carrier protein: accB (GXP70_11185).
  (S)-3-Hydroxybutanoyl-CoA <=> Acetoacetyl-CoA. (S)-3-Hydroxybutanoyl-CoA + NAD+ <=> Acetoacetyl-CoA + NADH + H+ (R01975, EC 1.1.1.35). Catalysed by 3-hydroxyacyl-CoA dehydrogenase: GXP70_04090.
  Acetoacetyl-CoA <=> Acetyl-CoA. 2 Acetyl-CoA <=> CoA + Acetoacetyl-CoA (R00238, EC 2.3.1.16, 2.3.1.9). Catalysed by acetyl-CoA C-acetyltransferase: GXP70_05745; acetyl-CoA acyltransferase: GXP70_04095.
  Catechol <=> 2-Hydroxymuconate semialdehyde. Catechol + Oxygen <=> 2-Hydroxymuconate semialdehyde (R00816, EC 1.13.11.2). Catalysed by catechol 2,3-dioxygenase: GXP70_26210.
  4-Hydroxy-2-oxopentanoate <=> Pyruvate + Acetaldehyde. Acetaldehyde + Pyruvate <=> 4-Hydroxy-2-oxopentanoate (R00750, EC 4.1.3.39). Catalysed by 4-hydroxy 2-oxovalerate aldolase: GXP70_23730.
  4-Methylcatechol <=> 2-Hydroxy-5-methyl-cis,cis-muconic semialdehyde. 4-Methylcatechol + Oxygen <=> 2-Hydroxy-5-methyl-cis,cis-muconic semialdehyde (R05295, EC 1.13.11.2). Catalysed by catechol 2,3-dioxygenase: GXP70_26210.
  Oxaloacetate + Acetyl-CoA <=> Citrate. Citrate + CoA <=> Acetyl-CoA + H2O + Oxaloacetate (R00351, EC 2.3.3.5). Catalysed by 2-methylcitrate synthase: GXP70_05765, citZ.
  Isocitrate <=> Oxalosuccinate. Isocitrate + NADP+ <=> Oxalosuccinate + NADPH + H+ (R01899, EC 1.1.1.42). Catalysed by isocitrate dehydrogenase: icd.
  Oxalosuccinate <=> 2-Oxoglutarate. Oxalosuccinate <=> 2-Oxoglutarate + CO2 (R00268, EC 1.1.1.42). Catalysed by isocitrate dehydrogenase: icd.
  2-Oxoglutarate <=> L-Glutamate. L-Glutamate + NADP+ + H2O <=> 2-Oxoglutarate + Ammonia + NADPH + H+ (R00248, EC 1.4.1.13, 1.4.1.4). Catalysed by glutamate dehydrogenase (NADP+): gdhA (GXP70_01505); glutamate synthase (NADPH) large chain: gltB (GXP70_08040); glutamate synthase (NADPH) small chain: GXP70_17845.
  (3S)-3-Hydroxyadipyl-CoA <=> 3-Oxoadipyl-CoA. (3S)-3-Hydroxyadipyl-CoA + NAD+ <=> 3-Oxoadipyl-CoA + NADH + H+ (R06941, EC 1.1.1.157). Catalysed by 3-hydroxybutyryl-CoA dehydrogenase: GXP70_05750, GXP70_11945.
  3-Oxoadipyl-CoA <=> Succinyl-CoA. Succinyl-CoA + Acetyl-CoA <=> CoA + 3-Oxoadipyl-CoA (R00829, EC 2.3.1.16). Catalysed by acetyl-CoA acyltransferase: GXP70_04095.
  Acetate <=> Acetyl-CoA. ATP + Acetate + CoA <=> AMP + Diphosphate + Acetyl-CoA (R00235, EC 6.2.1.1). Catalysed by acetyl-CoA synthetase: GXP70_13705, acsA (GXP70_19050).
  10-Formyltetrahydrofolate <=> 5,10-Methenyltetrahydrofolate. 5,10-Methenyltetrahydrofolate + H2O <=> 10-Formyltetrahydrofolate + H+ (R01655, EC 3.5.4.9). Catalysed by methylenetetrahydrofolate dehydrogenase (NADP+) / methenyltetrahydrofolate cyclohydrolase: folD (GXP70_11215), GXP70_26090.
  5,10-Methenyltetrahydrofolate <=> 5,10-Methylenetetrahydrofolate. 5,10-Methylenetetrahydrofolate + NADP+ <=> 5,10-Methenyltetrahydrofolate + NADPH (R01220, EC 1.5.1.5). Catalysed by methylenetetrahydrofolate dehydrogenase (NADP+) / methenyltetrahydrofolate cyclohydrolase: folD, GXP70_26090.
  5,10-Methylenetetrahydrofolate <=> 5-Methyltetrahydrofolate. 5-Methyltetrahydrofolate + NAD+ <=> 5,10-Methylenetetrahydrofolate + NADH + H+ (R07168, EC 1.5.1.54). Catalysed by methionine synthase / methylenetetrahydrofolate reductase (NADH): GXP70_18855.
  D-Galactonate <=> 2-Dehydro-3-deoxy-D-galactonate. D-Galactonate <=> 2-Dehydro-3-deoxy-D-galactonate + H2O (R03033, EC 4.2.1.6). Catalysed by galactonate dehydratase: GXP70_05575, dgoD (GXP70_23755), dgoD (GXP70_25675).
  2-Hydroxycyclohexane-1-carbonyl-CoA <=> 2-Oxocyclohexane-1-carbonyl-CoA. 2-Hydroxycyclohexane-1-carbonyl-CoA + NAD+ <=> 2-Oxocyclohexane-1-carbonyl-CoA + NADH + H+ (R05582, EC 1.1.1.-). Catalysed by 2-hydroxycyclohexanecarboxyl-CoA dehydrogenase: GXP70_09885.
  L-Xylulose 5-phosphate <=> L-Ribulose 5-phosphate. L-Ribulose 5-phosphate <=> L-Xylulose 5-phosphate (R03244, EC 5.1.3.22). Catalysed by L-ribulose-5-phosphate 3-epimerase: GXP70_05120.
  L-Ribulose 5-phosphate <=> D-Xylulose 5-phosphate (R05850, EC 5.1.3.4). Catalysed by L-ribulose-5-phosphate 4-epimerase: araD (GXP70_23090).
  3-Oxopropanoate <=> Acetyl-CoA. 3-Oxopropanoate + CoA + NAD+ <=> Acetyl-CoA + CO2 + NADH + H+ (R00705, EC 1.2.1.18, 1.2.1.27). Catalysed by malonate-semialdehyde dehydrogenase (acetylating) / methylmalonate-semialdehyde dehydrogenase: GXP70_22405, GXP70_26465.
  3-Oxopropanoate <=> Acetyl-CoA. 3-Oxopropanoate + CoA + NADP+ <=> Acetyl-CoA + CO2 + NADPH + H+ (R00706, EC 1.2.1.18). Catalysed by malonate-semialdehyde dehydrogenase (acetylating) / methylmalonate-semialdehyde dehydrogenase: GXP70_22405, GXP70_26465.
  Acetaldehyde <=> Acetate. Acetaldehyde + NAD+ + H2O <=> Acetate + NADH + H+ (R00710, EC 1.2.1.3). Catalysed by aldehyde dehydrogenase (NAD+): GXP70_14110, GXP70_22655.
  Glycolate <=> Glyoxylate. Glycolate + Oxygen <=> Glyoxylate + Hydrogen peroxide (R00475, EC 1.1.3.15). Catalysed by glycolate dehydrogenase FAD-linked subunit: GXP70_06195; glycolate dehydrogenase iron-sulfur subunit: GXP70_06200.
  Glycolate <=> Glyoxylate. Glycolate + Acceptor <=> Glyoxylate + Reduced acceptor (R00476, EC 1.1.99.14). Catalysed by glycolate dehydrogenase FAD-linked subunit: GXP70_06195; glycolate dehydrogenase iron-sulfur subunit: GXP70_06200.
  Glycolate <=> Glyoxylate. Glycolate + NAD+ <=> Glyoxylate + NADH + H+ (R00717, EC 1.1.1.29). Catalysed by glycerate dehydrogenase: GXP70_12055.
  Fumarate + Acetoacetate <=> 4-Fumarylacetoacetate. Acetoacetate + Fumarate <=> 4-Fumarylacetoacetate + H2O (R01364, EC 3.7.1.2). Catalysed by fumarylacetoacetase: fahA (GXP70_13715).
  Pyruvate <=> Phosphoenolpyruvate. ATP + Pyruvate <=> ADP + Phosphoenolpyruvate (R00200, EC 2.7.1.40). Catalysed by pyruvate kinase: pyk (GXP70_04150), pyk (GXP70_09345).
  Phosphonoacetaldehyde <=> Acetaldehyde. Phosphonoacetaldehyde + H2O <=> Acetaldehyde + Orthophosphate (R00747, EC 3.11.1.1). Catalysed by phosphonoacetaldehyde hydrolase: GXP70_00190, GXP70_21305.
  Pyruvate <=> Acetyl-CoA. Pyruvate + CoA + NAD+ <=> Acetyl-CoA + CO2 + NADH + H+ (R00209, EC 1.2.1.104). Catalysed by pyruvate dehydrogenase E1 component subunit alpha: pdhA (GXP70_17880); pyruvate dehydrogenase E1 component subunit beta: GXP70_17875; dihydrolipoyl dehydrogenase: lpdA (GXP70_11300), lpdA (GXP70_17865); pyruvate dehydrogenase E2 component (dihydrolipoyllysine-residue acetyltransferase): GXP70_17870.

This pathway is Microbial metabolism in diverse environments - Paenibacillus lycopersici.
KEGG pathway plyc01120
Class: Pathway map
